Organism: Homo sapiens
Category: Metabolic

Description
A triglyceride (TG, triacylglycerol, TAG, or triacylglyceride) is an ester derived from glycerol and three fatty acids. Triglycerides are the main constituents of body fat in humans and other animals, as well as vegetable fat. They are also present in the blood to enable the bidirectional transference of adipose fat and blood glucose from the liver, and are a major component of human skin oils. (Wikipedia) De novo biosynthesis of triglycerides is also known as the phosphatidic acid pathway, and it is mainly associated with the liver and adipose tissue. All membrane-localized enzymes are coloured dark green in the image. First, dihydroxyacetone phosphate (or glycerone phosphate) from glycolysis is used by the cytosolic enzyme glycerol-3-phosphate dehydrogenase [NAD(+)] to synthesize sn-glycerol 3-phosphate. Second, the mitochondrial outer membrane enzyme glycerol-3-phosphate acyltransferase esterifies an acyl-group to the sn-1 position of sn-glycerol 3-phosphate to form 1-acyl-sn-glycerol 3-phosphate (lysophosphatidic acid or LPA). The next three steps are localized to the endoplasmic reticulum membrane. The enzyme 1-acyl-sn-glycerol-3-phosphate acyltransferase converts LPA into phosphatidic acid (1,2-diacyl-sn-glycerol 3-phosphate) by esterifying an acyl-group to the sn-2 position of the glycerol backbone. Next, magnesium-dependent phosphatidate phosphatase catalyzes the conversion of phosphatidic acid into diacylglycerol. Last, the enzyme diacylglycerol O-acyltransferase synthesizes triacylglycerol from diacylglycerol and a fatty acyl-CoA.

Steps
1. NADH + Dihydroxyacetone phosphate + Hydrogen Ion => NAD + Glycerol 3-phosphate; catalyst: Glycerol-3-phosphate dehydrogenase [NAD(+)], cytoplasmic (GPD1)
2. Eicosadienoyl-CoA + Glycerol 3-phosphate => Coenzyme A + LPA(20:2(11Z,14Z)/0:0); catalyst: Glycerol-3-phosphate acyltransferase 1, mitochondrial (GPAM)
3. Linoleoyl-CoA + LPA(20:2(11Z,14Z)/0:0) => Coenzyme A + PA(20:2(11Z,14Z)/18:2(9Z,12Z)); catalyst: 1-acyl-sn-glycerol-3-phosphate acyltransferase alpha (AGPAT1)
4. Water + PA(20:2(11Z,14Z)/18:2(9Z,12Z)) => DG(20:2(11Z,14Z)/18:2(9Z,12Z)/0:0) + Phosphate; catalyst: Phosphatidate phosphatase LPIN1 (LPIN1)
5. Clupanodonoyl-CoA + DG(20:2(11Z,14Z)/18:2(9Z,12Z)/0:0) => Coenzyme A + TG(20:2(11Z,14Z)/18:2(9Z,12Z)/22:5(7Z,10Z,13Z,16Z,19Z)); catalyst: Diacylglycerol O-acyltransferase 1 (DGAT1)

Linked pathways
Glycolysis via Dihydroxyacetone phosphate

Proteins
Glycerol-3-phosphate acyltransferase 1, mitochondrial (GPAM, Q9HCL2); Glycerol-3-phosphate dehydrogenase [NAD(+)], cytoplasmic (GPD1, P21695); 1-acyl-sn-glycerol-3-phosphate acyltransferase alpha (AGPAT1, Q99943); Diacylglycerol O-acyltransferase 1 (DGAT1, O75907); Phosphatidate phosphatase LPIN1 (LPIN1, Q14693)

Metabolites
Clupanodonoyl-CoA; Coenzyme A; DG(20:2(11Z,14Z)/18:2(9Z,12Z)/0:0); Dihydroxyacetone phosphate; Eicosadienoyl-CoA; Glycerol 3-phosphate; Hydrogen Ion; LPA(20:2(11Z,14Z)/0:0); Linoleoyl-CoA; NAD; NADH; PA(20:2(11Z,14Z)/18:2(9Z,12Z)); Phosphate; TG(20:2(11Z,14Z)/18:2(9Z,12Z)/22:5(7Z,10Z,13Z,16Z,19Z)); Water

References
PMID 18238778, PMID 21873652, PMID 16214399, PMID 8944226, PMID 24549054, PMID 7772607, PMID 14702039, PMID 17974005

Pathway: De Novo Triacylglycerol Biosynthesis TG(20:2(11Z,14Z)/18:2(9Z,12Z)/22:5(7Z,10Z,13Z,16Z,19Z)) (SMP0034614, PW035516)